AGORA2 Escherichia coli MP020940 1: Glycerophospholipid metabolism (part 1 of 2)
Organism: Escherichia coli MP020940 1
204 reactions and 72 genes.

reaction | equation | compartment | EC | gene rule | PMID
AAGCPT: CDPcholine:1-alkenyl-2-acylglycerol cholinephosphotransferase | 1-Alkenyl-2-acylglycerol + CDPcholine ⇌ Choline plasmalogen + CMP + H+ | cytosol | - | WP_001297350.1 | -
AGPAT: Acetyl-CoA:1-alkyl-sn-glycero-3-phosphate 2-O-acetyltransferase | 1-alkyl-sn-glycerol 3-phosphate(1-) + Acetyl-CoA + H+ ⇌ 2-Acetyl-1-alkyl-sn-glycero-3-phosphate + CoA | cytosol | - | ECMP0209401_RS11125 or WP_000989414.1 | -
AIHPDCOATA: 14-methyl-hexa-decanoyl-ACP[acyl-carrier-protein] transferase | 14-methyl-hexa-decanoyl-ACP + CoA ⇌ acyl carrier protein + fa12coa,Anteiso-C17:0 CoA Anteisoheptadecanoyl-CoA | cytosol | 2.3.1.180 | ECMP0209401_RS06805 | -
2MBCOATA: 2-methylbutanoyl-CoA[acyl-carrier-protein] transferase | 2-methylbutanoyl-CoA(4-) + acyl carrier protein ⇌ 2-methylbutanoyl-ACP,2-methylbutyryl-ACP + CoA | cytosol | 2.3.1.180 | ECMP0209401_RS06805 | -
AIPDCOATA: 12-methyl-tetra-decanoyl-ACP[acyl-carrier-protein] transferase | 12-methyl-tetra-decanoyl-ACP + CoA ⇌ acyl carrier protein + fa4coa,Anteiso-C15:0 CoA Anteisopentadecanoyl-CoA | cytosol | 2.3.1.180 | ECMP0209401_RS06805 | -
IBCOATA: 2-methylpropionyl-CoA[acyl-carrier-protein] transferase | acyl carrier protein + isobutyryl-CoA(4-) ⇌ 2-methylpropionyl-ACP,isobutyryl-ACP + CoA | cytosol | 2.3.1.180 | ECMP0209401_RS06805 | -
IHDCOATA: 14-methyl-pentadecanoyl-ACP[acyl-carrier-protein] transferase | 14-methyl-pentadecanoyl-ACP + CoA ⇌ acyl carrier protein + fa6coa,Iso-C16:0 CoA Isohexadecanoyl-CoA | cytosol | 2.3.1.180 | ECMP0209401_RS06805 | -
IHPDCOATA: 15-methyl-hexa-decanoyl-ACP[acyl-carrier-protein] transferase | 15-methyl-hexa-decanoyl-ACP + CoA ⇌ acyl carrier protein + fa11coa, Iso-C17:0 CoA Isoheptadecanoyl-CoA | cytosol | 2.3.1.180 | ECMP0209401_RS06805 | -
IPDCOATA: 13-methyl-tetra-decanoyl-ACP[acyl-carrier-protein] transferase | 13-methyl-tetra-decanoyl-ACP + CoA ⇌ acyl carrier protein + fa3coa,Iso-C15:0 CoA Isopentadecanoyl-CoA | cytosol | 2.3.1.180 | ECMP0209401_RS06805 | -
ITDCOATA: 12-methyl-tridecanoyl-ACP[acyl-carrier-protein] transferase | 12-methyl-tridecanoyl-ACP + CoA ⇌ acyl carrier protein + fa1coa,Iso-C14:0 CoA Isotetradecanoyl-CoA | cytosol | 2.3.1.180 | ECMP0209401_RS06805 | -
IVCOATA: 3-methylbutanoyl-CoA[acyl-carrier-protein] transferase | acyl carrier protein + Isovaleryl-CoA ⇌ 3-methylbutanoyl-ACP,isovaleryl-ACP + CoA | cytosol | 2.3.1.180 | ECMP0209401_RS06805 | -
PMTCOATA: hexadecanoyl-ACP[acyl-carrier-protein] transferase | CoA + Palmitoyl-ACP (n-C16:0ACP) ⇌ acyl carrier protein + Palmitoyl-CoA (n-C16:0CoA) | cytosol | 2.3.1.180 | ECMP0209401_RS06805 | -
STCOATA: stearyl-ACP[acyl-carrier-protein] transferase | CoA + Octadecanoyl-ACP (n-C18:0ACP) ⇌ acyl carrier protein + Stearoyl-CoA (n-C18:0CoA) | cytosol | 2.3.1.180 | ECMP0209401_RS06805 | -
TDCOATA: tetradecanoyl-ACP[acyl-carrier-protein] transferase | CoA + Myristoyl-ACP (n-C14:0ACP) ⇌ acyl carrier protein + Tetradecanoyl-CoA (n-C14:0CoA) | cytosol | 2.3.1.180 | ECMP0209401_RS06805 | -
ACOAAGPAT140: myristoyl-1-acylglycerol-3-phosphate O-acyltransferase | 1-tetradecanoyl-sn-glycerol 3-phosphate + Tetradecanoyl-CoA (n-C14:0CoA) → CoA + 1,2-ditetradecanoyl-sn-glycerol 3-phosphate | cytosol | 2.3.1.51 | WP_000965712.1 or ECMP0209401_RS18610 | -
DASYN140: CDP-diacylglycerol synthetase (n-C14:0) | CTP + H+ + 1,2-ditetradecanoyl-sn-glycerol 3-phosphate → CDP-1,2-ditetradecanoylglycerol + Diphosphate | cytosol | 2.7.7.41 | WP_000922446.1 or ECMP0209401_RS01650 or ECMP0209401_RS09270 | -
CDAPPA140: CDP-Diacylglycerol pyrophostatase (n-C14:0) | CDP-1,2-ditetradecanoylglycerol + H2O → CMP + 2 H+ + 1,2-ditetradecanoyl-sn-glycerol 3-phosphate | cytosol | 3.6.1.26 | ECMP0209401_RS23225 or WP_000708997.1 | -
PGSA140: Phosphatidylglycerol synthase (n-C14:0) | CDP-1,2-ditetradecanoylglycerol + Glycerol 3-phosphate → CMP + H+ + Phosphatidylglycerophosphate (ditetradecanoyl, n-C14:0) | cytosol | 2.7.8.5 | WP_001160187.1 or ECMP0209401_RS12000 or ECMP0209401_RS09265 | -
PGPP140: phosphatidylglycerol phosphate phosphatase (n-C14:0) | H2O + Phosphatidylglycerophosphate (ditetradecanoyl, n-C14:0) → Phosphatidylglycerol (ditetradecanoyl, n-C14:0) + phosphate | cytosol | 3.1.3.27 | (WP_000154044.1 or ECMP0209401_RS03050) or (WP_001256538.1 or ECMP0209401_RS08150) | -
CLPNS140: myristoyl-cardiolipin synthase | 2 Phosphatidylglycerol (ditetradecanoyl, n-C14:0) ⇌ cardiolipin (tetratetradecanoyl, n-C14:0) + Glycerol | cytosol | 2.7.8.- | ECMP0209401_RS04860 or ECMP0209401_RS07985 | -
CLPNS160: palmitoyl-cardiolipin synthase | 2 Phosphatidylglycerol (dihexadecanoyl, n-C16:0) ⇌ cardiolipin (tetrahexadecanoyl, n-C16:0) + Glycerol | cytosol | 2.7.8.- | ECMP0209401_RS07985 or ECMP0209401_RS04860 | -
CLPNS180: stearoyl-cardiolipin synthase | 2 Phosphatidylglycerol (dioctadecanoyl, n-C18:0) ⇌ cardiolipin (tetraoctadecanoyl, n-C18:0) + Glycerol | cytosol | 2.7.8.- | ECMP0209401_RS07985 or ECMP0209401_RS04860 | -
CLPNSAI15: anteisopentadecanoyl-cardiolipin synthase | 2 Phosphatidylglycerol (12-methyl-tetradecanoyl, anteiso-C15) ⇌ cardiolipin (12-methyl-tetradecanoyl, anteiso-C15) + Glycerol | cytosol | 2.7.8.- | ECMP0209401_RS07985 or ECMP0209401_RS04860 | -
CLPNSAI17: anteisoheptadecanoyl-cardiolipin synthase | 2 Phosphatidylglycerol (14-methyl-hexadecanoyl, anteiso-C17) ⇌ cardiolipin (14-methyl-hexadecanoyl, anteiso-C17) + Glycerol | cytosol | 2.7.8.- | ECMP0209401_RS07985 or ECMP0209401_RS04860 | -
CLPNSI14: isotetradecanoyl-cardiolipin synthase | 2 Phosphatidylglycerol (12-methyltridecanoyl, iso-C14) ⇌ cardiolipin (12-methyl-tridecanoyl, iso-C14) + Glycerol | cytosol | 2.7.8.- | ECMP0209401_RS04860 or ECMP0209401_RS07985 | -
CLPNSI15: isopentadecanoyl-cardiolipin synthase | 2 Phosphatidylglycerol (13-methyltetradecanoyl, iso-C15) ⇌ cardiolipin (13-methyl-tetradecanoyl, iso-C15) + Glycerol | cytosol | 2.7.8.- | ECMP0209401_RS04860 or ECMP0209401_RS07985 | -
CLPNSI16: isohexadecanoyl-cardiolipin synthase | 2 Phosphatidylglycerol (14-methylpentadecanoyl, iso-C16) ⇌ cardiolipin (14-methyl-pentadecanoyl, iso-C16) + Glycerol | cytosol | 2.7.8.- | ECMP0209401_RS04860 or ECMP0209401_RS07985 | -
CLPNSI17: isoheptadecanoyl-cardiolipin synthase | 2 Phosphatidylglycerol (15-methyl-hexadecanoyl, iso-C17) ⇌ cardiolipin (15-methyl-hexadecanoyl, iso-C17) + Glycerol | cytosol | 2.7.8.- | ECMP0209401_RS04860 or ECMP0209401_RS07985 | -
GLYCDx: Glycerol dehydrogenase | Glycerol + NAD+ → glycerone + H+ + NADH | cytosol | 1.1.1.6 | (ECMP0209401_RS23405 or WP_000374004.1 or ECMP0209401_RS03885) or (ECMP0209401_RS23405 or WP_000374004.1 or ECMP0209401_RS03885) | -
GLYK: Glycerol Kinase | ATP + Glycerol → ADP + Glycerol 3-phosphate + H+ | cytosol | 2.7.1.30 | ECMP0209401_RS23265 or WP_000136788.1 | -
G3PAT120: glycerol-3-phosphate acyltransferase (C12:0) | Dodecanoyl-ACP (n-C12:0ACP) + Glycerol 3-phosphate → 1-acyl-sn-glycerol 3-phosphate(2-) + acyl carrier protein | cytosol | 2.3.1.15 | (WP_001272796.1 or ECMP0209401_RS23925) or (ECMP0209401_RS06795 and ECMP0209401_RS18815) | -
AGPAT120: 1-tetradecanoyl-sn-glycerol 3-phosphate O-acyltransferase (n-C12:0) | 1-acyl-sn-glycerol 3-phosphate(2-) + Dodecanoyl-ACP (n-C12:0ACP) → acyl carrier protein + 1,2-didodecanoyl-sn-glycerol 3-phosphate | cytosol | 2.3.1.51 | ECMP0209401_RS18610 or WP_000965712.1 | -
DASYN120: CDP-diacylglycerol synthetase (n-C12:0) | CTP + H+ + 1,2-didodecanoyl-sn-glycerol 3-phosphate → CDP-1,2-didodecanoylglycerol + Diphosphate | cytosol | 2.7.7.41 | WP_000922446.1 or ECMP0209401_RS01650 or ECMP0209401_RS09270 | -
CDAPPA120: CDP-Diacylglycerol pyrophostatase (n-C12:0) | CDP-1,2-didodecanoylglycerol + H2O → CMP + 2 H+ + 1,2-didodecanoyl-sn-glycerol 3-phosphate | cytosol | 3.6.1.26 | ECMP0209401_RS23225 or WP_000708997.1 | -
PGSA120: Phosphatidylglycerol synthase (n-C12:0) | CDP-1,2-didodecanoylglycerol + Glycerol 3-phosphate → CMP + H+ + Phosphatidylglycerophosphate (didodecanoyl, n-C12:0) | cytosol | 2.7.8.5 | ECMP0209401_RS09265 or ECMP0209401_RS12000 or WP_001160187.1 | -
PGPP120: phosphatidylglycerol phosphate phosphatase (n-C14:0) | H2O + Phosphatidylglycerophosphate (didodecanoyl, n-C12:0) → Phosphatidylglycerol (didodecanoyl, n-C12:0) + phosphate | cytosol | 3.1.3.27 | (ECMP0209401_RS03050 or WP_000154044.1) or (ECMP0209401_RS08150 or WP_001256538.1) | -
PSSA120: Phosphatidylserine syntase (n-C12:0) | CDP-1,2-didodecanoylglycerol + L-serine → CMP + H+ + phosphatidylserine (didodecanoyl, n-C12:0) | cytosol | 2.7.8.8 | ECMP0209401_RS15485 | -
PSD120: Phosphatidylserine decarboxylase (n-C12:0) | H+ + phosphatidylserine (didodecanoyl, n-C12:0) → CO2 + phosphatidylethanolamine (didodecanoyl, n-C12:0) | cytosol | 4.1.1.65 | ECMP0209401_RS24565 | -
LPLIPAL1A120: Lysophospholipase L1 (2-acylglycerophosphotidate, n-C12:0) | 1-acyl-sn-glycerol 3-phosphate(2-) + H2O → laurate + Glycerol 3-phosphate + H+ | cytosol | 3.1.1.5 | ECMP0209401_RS22730 or WP_000487654.1 | -
G3PAT140: glycerol-3-phosphate acyltransferase (C14:0) | Glycerol 3-phosphate + Myristoyl-ACP (n-C14:0ACP) → 1-tetradecanoyl-sn-glycerol 3-phosphate + acyl carrier protein | cytosol | 2.3.1.15 | (WP_001272796.1 or ECMP0209401_RS23925) or (ECMP0209401_RS18815 and ECMP0209401_RS06795) | -
AGPAT140: 1-tetradecanoyl-sn-glycerol 3-phosphate O-acyltransferase (n-C14:0) | 1-tetradecanoyl-sn-glycerol 3-phosphate + Myristoyl-ACP (n-C14:0ACP) → acyl carrier protein + 1,2-ditetradecanoyl-sn-glycerol 3-phosphate | cytosol | 2.3.1.51 | WP_000965712.1 or ECMP0209401_RS18610 | -
LPLIPAL1A140: Lysophospholipase L1 (2-acylglycerophosphotidate, n-C14:0) | 1-tetradecanoyl-sn-glycerol 3-phosphate + H2O → Glycerol 3-phosphate + H+ + tetradecanoate (n-C14:0) | cytosol | 3.1.1.5 | ECMP0209401_RS22730 or WP_000487654.1 | -
G3PAT141: glycerol-3-phosphate acyltransferase (C14:1) | Glycerol 3-phosphate + cis-tetradec-7-enoyl-[acyl-carrier protein] (n-C14:1) → 1-tetradec-7-enoyl-sn-glycerol 3-phosphate + acyl carrier protein | cytosol | 2.3.1.15 | (ECMP0209401_RS23925 or WP_001272796.1) or (ECMP0209401_RS18815 and ECMP0209401_RS06795) | -
AGPAT141: 1-tetradec-7-enoyl-sn-glycerol 3-phosphate O-acyltransferase (n-C14:1) | 1-tetradec-7-enoyl-sn-glycerol 3-phosphate + cis-tetradec-7-enoyl-[acyl-carrier protein] (n-C14:1) → acyl carrier protein + 1,2-ditetradec-7-enoyl-sn-glycerol 3-phosphate | cytosol | 2.3.1.51 | WP_000965712.1 or ECMP0209401_RS18610 | -
DASYN141: CDP-diacylglycerol synthetase (n-C14:1) | CTP + H+ + 1,2-ditetradec-7-enoyl-sn-glycerol 3-phosphate → CDP-1,2-ditetradec-7-enoylglycerol + Diphosphate | cytosol | 2.7.7.41 | WP_000922446.1 or ECMP0209401_RS01650 or ECMP0209401_RS09270 | -
CDAPPA141: CDP-Diacylglycerol pyrophostatase (n-C14:1) | CDP-1,2-ditetradec-7-enoylglycerol + H2O → CMP + 2 H+ + 1,2-ditetradec-7-enoyl-sn-glycerol 3-phosphate | cytosol | 3.6.1.26 | ECMP0209401_RS23225 or WP_000708997.1 | -
PGSA141: Phosphatidylglycerol synthase (n-C14:1) | CDP-1,2-ditetradec-7-enoylglycerol + Glycerol 3-phosphate → CMP + H+ + Phosphatidylglycerophosphate (ditetradec-7-enoyl, n-C14:1) | cytosol | 2.7.8.5 | ECMP0209401_RS09265 or WP_001160187.1 or ECMP0209401_RS12000 | -
PGPP141: phosphatidylglycerol phosphate phosphatase (n-C14:1) | H2O + Phosphatidylglycerophosphate (ditetradec-7-enoyl, n-C14:1) → Phosphatidylglycerol (ditetradec-7-enoyl, n-C14:1) + phosphate | cytosol | 3.1.3.27 | (ECMP0209401_RS03050 or WP_000154044.1) or (ECMP0209401_RS08150 or WP_001256538.1) | -
PSSA141: Phosphatidylserine syntase (n-C14:1) | CDP-1,2-ditetradec-7-enoylglycerol + L-serine → CMP + H+ + phosphatidylserine (ditetradec-7-enoyl, n-C14:1) | cytosol | 2.7.8.8 | ECMP0209401_RS15485 | -
PSD141: Phosphatidylserine decarboxylase (n-C14:1) | H+ + phosphatidylserine (ditetradec-7-enoyl, n-C14:1) → CO2 + phosphatidylethanolamine (ditetradec-7-enoyl, n-C14:1) | cytosol | 4.1.1.65 | ECMP0209401_RS24565 | -
LPLIPAL1A141: Lysophospholipase L1 (2-acylglycerophosphotidate, n-C14:1) | 1-tetradec-7-enoyl-sn-glycerol 3-phosphate + H2O → Glycerol 3-phosphate + H+ + tetradecenoate (n-C14:1) | cytosol | 3.1.1.5 | ECMP0209401_RS22730 or WP_000487654.1 | -
G3PAT160: glycerol-3-phosphate acyltransferase (C16:0) | Glycerol 3-phosphate + Palmitoyl-ACP (n-C16:0ACP) → 1-hexadecanoyl-sn-glycerol 3-phosphate + acyl carrier protein | cytosol | 2.3.1.15 | (WP_001272796.1 or ECMP0209401_RS23925) or (ECMP0209401_RS06795 and ECMP0209401_RS18815) | -
ACOAAGPAT160: palmitoyl-1-acylglycerol-3-phosphate O-acyltransferase | 1-hexadecanoyl-sn-glycerol 3-phosphate + Palmitoyl-CoA (n-C16:0CoA) → CoA + 1,2-dihexadecanoyl-sn-glycerol 3-phosphate | cytosol | 2.3.1.51 | ECMP0209401_RS18610 or WP_000965712.1 | -
DASYN160: CDP-diacylglycerol synthetase (n-C16:0) | CTP + H+ + 1,2-dihexadecanoyl-sn-glycerol 3-phosphate → CDP-1,2-dihexadecanoylglycerol + Diphosphate | cytosol | 2.7.7.41 | WP_000922446.1 or ECMP0209401_RS09270 or ECMP0209401_RS01650 | -
CDAPPA160: CDP-Diacylglycerol pyrophostatase (n-C16:0) | CDP-1,2-dihexadecanoylglycerol + H2O → CMP + 2 H+ + 1,2-dihexadecanoyl-sn-glycerol 3-phosphate | cytosol | 3.6.1.26 | ECMP0209401_RS23225 or WP_000708997.1 | -
PGSA160: Phosphatidylglycerol synthase (n-C16:0) | CDP-1,2-dihexadecanoylglycerol + Glycerol 3-phosphate → CMP + H+ + Phosphatidylglycerophosphate (dihexadecanoyl, n-C16:0) | cytosol | 2.7.8.5 | ECMP0209401_RS12000 or WP_001160187.1 or ECMP0209401_RS09265 | -
PGPP160: phosphatidylglycerol phosphate phosphatase (n-C16:0) | H2O + Phosphatidylglycerophosphate (dihexadecanoyl, n-C16:0) → Phosphatidylglycerol (dihexadecanoyl, n-C16:0) + phosphate | cytosol | 3.1.3.27 | (ECMP0209401_RS03050 or WP_000154044.1) or (WP_001256538.1 or ECMP0209401_RS08150) | -
PSSA160: Phosphatidylserine syntase (n-C16:0) | CDP-1,2-dihexadecanoylglycerol + L-serine → CMP + H+ + phosphatidylserine (dihexadecanoyl, n-C16:0) | cytosol | 2.7.8.8 | ECMP0209401_RS15485 | -
PSD160: Phosphatidylserine decarboxylase (n-C16:0) | H+ + phosphatidylserine (dihexadecanoyl, n-C16:0) → CO2 + phosphatidylethanolamine (dihexadecanoyl, n-C16:0) | cytosol | 4.1.1.65 | ECMP0209401_RS24565 | -
AGPAT160: 1-hexadecanoyl-sn-glycerol 3-phosphate O-acyltransferase (n-C16:0) | 1-hexadecanoyl-sn-glycerol 3-phosphate + Palmitoyl-ACP (n-C16:0ACP) → acyl carrier protein + 1,2-dihexadecanoyl-sn-glycerol 3-phosphate | cytosol | 2.3.1.51 | ECMP0209401_RS18610 or WP_000965712.1 | -
LPLIPAL1A160: Lysophospholipase L1 (2-acylglycerophosphotidate, n-C16:0) | 1-hexadecanoyl-sn-glycerol 3-phosphate + H2O → Glycerol 3-phosphate + H+ + Hexadecanoate (n-C16:0) | cytosol | 3.1.1.5 | WP_000487654.1 or ECMP0209401_RS22730 | -
G3PAT161: glycerol-3-phosphate acyltransferase (C16:1) | Glycerol 3-phosphate + cis-hexadec-9-enoyl-[acyl-carrier protein] (n-C16:1) → 1-hexadec-9-enoyl-sn-glycerol 3-phosphate + acyl carrier protein | cytosol | 2.3.1.15 | (ECMP0209401_RS23925 or WP_001272796.1) or (ECMP0209401_RS18815 and ECMP0209401_RS06795) | -
AGPAT161: 1-hexadec-7-enoyl-sn-glycerol 3-phosphate O-acyltransferase (n-C16:1) | 1-hexadec-9-enoyl-sn-glycerol 3-phosphate + cis-hexadec-9-enoyl-[acyl-carrier protein] (n-C16:1) → acyl carrier protein + 1,2-dihexadec-9-enoyl-sn-glycerol 3-phosphate | cytosol | 2.3.1.51 | ECMP0209401_RS18610 or WP_000965712.1 | -
DASYN161: CDP-diacylglycerol synthetase (n-C16:1) | CTP + H+ + 1,2-dihexadec-9-enoyl-sn-glycerol 3-phosphate → CDP-1,2-dihexadec-9-enoylglycerol + Diphosphate | cytosol | 2.7.7.41 | ECMP0209401_RS09270 or ECMP0209401_RS01650 or WP_000922446.1 | -
CDAPPA161: CDP-Diacylglycerol pyrophostatase (n-C16:1) | CDP-1,2-dihexadec-9-enoylglycerol + H2O → CMP + 2 H+ + 1,2-dihexadec-9-enoyl-sn-glycerol 3-phosphate | cytosol | 3.6.1.26 | WP_000708997.1 or ECMP0209401_RS23225 | -
PGSA161: Phosphatidylglycerol synthase (n-C16:1) | CDP-1,2-dihexadec-9-enoylglycerol + Glycerol 3-phosphate → CMP + H+ + Phosphatidylglycerophosphate (dihexadec-9-enoyl, n-C16:1) | cytosol | 2.7.8.5 | ECMP0209401_RS09265 or WP_001160187.1 or ECMP0209401_RS12000 | -
PGPP161: phosphatidylglycerol phosphate phosphatase (n-C16:1) | H2O + Phosphatidylglycerophosphate (dihexadec-9-enoyl, n-C16:1) → Phosphatidylglycerol (dihexadec-9-enoyl, n-C16:1) + phosphate | cytosol | 3.1.3.27 | (ECMP0209401_RS03050 or WP_000154044.1) or (ECMP0209401_RS08150 or WP_001256538.1) | -
PSSA161: Phosphatidylserine syntase (n-C16:1) | CDP-1,2-dihexadec-9-enoylglycerol + L-serine → CMP + H+ + phosphatidylserine (dihexadec-9-enoyl, n-C16:1) | cytosol | 2.7.8.8 | ECMP0209401_RS15485 | -
PSD161: Phosphatidylserine decarboxylase (n-C16:1) | H+ + phosphatidylserine (dihexadec-9-enoyl, n-C16:1) → CO2 + phosphatidylethanolamine (dihexadec-9enoyl, n-C16:1) | cytosol | 4.1.1.65 | ECMP0209401_RS24565 | -
LPLIPAL1A161: Lysophospholipase L1 (2-acylglycerophosphotidate, n-C16:1) | 1-hexadec-9-enoyl-sn-glycerol 3-phosphate + H2O → Glycerol 3-phosphate + H+ + Hexadecenoate (n-C16:1) | cytosol | 3.1.1.5 | WP_000487654.1 or ECMP0209401_RS22730 | -
G3PAT180: glycerol-3-phosphate acyltransferase (C18:0) | Glycerol 3-phosphate + Octadecanoyl-ACP (n-C18:0ACP) → 1-octadecanoyl-sn-glycerol 3-phosphate + acyl carrier protein | cytosol | 2.3.1.15 | (ECMP0209401_RS23925 or WP_001272796.1) or (ECMP0209401_RS06795 and ECMP0209401_RS18815) | -
ACOAAGPAT180: stearoyl-1-acylglycerol-3-phosphate O-acyltransferase | 1-octadecanoyl-sn-glycerol 3-phosphate + Stearoyl-CoA (n-C18:0CoA) → CoA + 1,2-dioctadecanoyl-sn-glycerol 3-phosphate | cytosol | 2.3.1.51 | WP_000965712.1 or ECMP0209401_RS18610 | -
DASYN180: CDP-diacylglycerol synthetase (n-C18:0) | CTP + H+ + 1,2-dioctadecanoyl-sn-glycerol 3-phosphate → CDP-1,2-dioctadecanoylglycerol + Diphosphate | cytosol | 2.7.7.41 | ECMP0209401_RS01650 or ECMP0209401_RS09270 or WP_000922446.1 | -
CDAPPA180: CDP-Diacylglycerol pyrophostatase (n-C18:0) | CDP-1,2-dioctadecanoylglycerol + H2O → CMP + 2 H+ + 1,2-dioctadecanoyl-sn-glycerol 3-phosphate | cytosol | 3.6.1.26 | WP_000708997.1 or ECMP0209401_RS23225 | -
PGSA180: Phosphatidylglycerol synthase (n-C18:0) | CDP-1,2-dioctadecanoylglycerol + Glycerol 3-phosphate → CMP + H+ + Phosphatidylglycerophosphate (dioctadecanoyl, n-C18:0) | cytosol | 2.7.8.5 | ECMP0209401_RS09265 or ECMP0209401_RS12000 or WP_001160187.1 | -
PGPP180: phosphatidylglycerol phosphate phosphatase (n-C18:0) | H2O + Phosphatidylglycerophosphate (dioctadecanoyl, n-C18:0) → Phosphatidylglycerol (dioctadecanoyl, n-C18:0) + phosphate | cytosol | 3.1.3.27 | (ECMP0209401_RS03050 or WP_000154044.1) or (ECMP0209401_RS08150 or WP_001256538.1) | -
PSSA180: Phosphatidylserine syntase (n-C18:0) | CDP-1,2-dioctadecanoylglycerol + L-serine → CMP + H+ + phosphatidylserine (dioctadecanoyl, n-C18:0) | cytosol | 2.7.8.8 | ECMP0209401_RS15485 | -
PSD180: Phosphatidylserine decarboxylase (n-C18:0) | H+ + phosphatidylserine (dioctadecanoyl, n-C18:0) → CO2 + phosphatidylethanolamine (dioctadecanoyl, n-C18:0) | cytosol | 4.1.1.65 | ECMP0209401_RS24565 | -
AGPAT180: 1-octadecanoyl-sn-glycerol 3-phosphate O-acyltransferase (n-C18:0) | 1-octadecanoyl-sn-glycerol 3-phosphate + Octadecanoyl-ACP (n-C18:0ACP) → acyl carrier protein + 1,2-dioctadecanoyl-sn-glycerol 3-phosphate | cytosol | 2.3.1.51 | WP_000965712.1 or ECMP0209401_RS18610 | -
LPLIPAL1A180: Lysophospholipase L1 (2-acylglycerophosphotidate, n-C18:0) | 1-octadecanoyl-sn-glycerol 3-phosphate + H2O → Glycerol 3-phosphate + H+ + octadecanoate (n-C18:0) | cytosol | 3.1.1.5 | ECMP0209401_RS22730 or WP_000487654.1 | -
G3PAT181: glycerol-3-phosphate acyltransferase (C18:1) | Glycerol 3-phosphate + cis-octadec-11-enoyl-[acyl-carrier protein] (n-C18:1) → 1-octadec-11-enoyl-sn-glycerol 3-phosphate + acyl carrier protein | cytosol | 2.3.1.15 | (ECMP0209401_RS23925 or WP_001272796.1) or (ECMP0209401_RS18815 and ECMP0209401_RS06795) | -
AGPAT181: 1-octadec-7-enoyl-sn-glycerol 3-phosphate O-acyltransferase (n-C18:1) | 1-octadec-11-enoyl-sn-glycerol 3-phosphate + cis-octadec-11-enoyl-[acyl-carrier protein] (n-C18:1) → acyl carrier protein + 1,2-dioctadec-11-enoyl-sn-glycerol 3-phosphate | cytosol | 2.3.1.51 | ECMP0209401_RS18610 or WP_000965712.1 | -
DASYN181: CDP-diacylglycerol synthetase (n-C18:1) | CTP + H+ + 1,2-dioctadec-11-enoyl-sn-glycerol 3-phosphate → CDP-1,2-dioctadec-11-enoylglycerol + Diphosphate | cytosol | 2.7.7.41 | ECMP0209401_RS01650 or ECMP0209401_RS09270 or WP_000922446.1 | -
CDAPPA181: CDP-Diacylglycerol pyrophostatase (n-C18:1) | CDP-1,2-dioctadec-11-enoylglycerol + H2O → CMP + 2 H+ + 1,2-dioctadec-11-enoyl-sn-glycerol 3-phosphate | cytosol | 3.6.1.26 | WP_000708997.1 or ECMP0209401_RS23225 | -
PGSA181: Phosphatidylglycerol synthase (n-C18:1) | CDP-1,2-dioctadec-11-enoylglycerol + Glycerol 3-phosphate → CMP + H+ + Phosphatidylglycerophosphate (dioctadec-11-enoyl, n-C18:1) | cytosol | 2.7.8.5 | ECMP0209401_RS09265 or ECMP0209401_RS12000 or WP_001160187.1 | -
PGPP181: phosphatidylglycerol phosphate phosphatase (n-C18:1) | H2O + Phosphatidylglycerophosphate (dioctadec-11-enoyl, n-C18:1) → Phosphatidylglycerol (dioctadec-11-enoyl, n-C18:1) + phosphate | cytosol | 3.1.3.27 | (ECMP0209401_RS03050 or WP_000154044.1) or (ECMP0209401_RS08150 or WP_001256538.1) | -
PSSA181: Phosphatidylserine syntase (n-C18:1) | CDP-1,2-dioctadec-11-enoylglycerol + L-serine → CMP + H+ + phosphatidylserine (dioctadec-11-enoyl, n-C18:1) | cytosol | 2.7.8.8 | ECMP0209401_RS15485 | -
PSD181: Phosphatidylserine decarboxylase (n-C18:1) | H+ + phosphatidylserine (dioctadec-11-enoyl, n-C18:1) → CO2 + phosphatidylethanolamine (dioctadec-11-enoyl, n-C18:1) | cytosol | 4.1.1.65 | ECMP0209401_RS24565 | -
LPLIPAL1A181: Lysophospholipase L1 (2-acylglycerophosphotidate, n-C18:1) | 1-octadec-11-enoyl-sn-glycerol 3-phosphate + H2O → Glycerol 3-phosphate + H+ + octadecenoate (n-C18:1) | cytosol | 3.1.1.5 | WP_000487654.1 or ECMP0209401_RS22730 | -
G3PATAI15: anteisopentadecanoyl-glycerol-3-phosphate O-acyltransferase | fa4coa,Anteiso-C15:0 CoA Anteisopentadecanoyl-CoA + Glycerol 3-phosphate + H+ → 1-anteisopentadecanoyl-sn-glycerol 3-phosphate (12-methyl-tetradecanoyl, anteiso-C15) + CoA | cytosol | 2.3.1.15 | (WP_001272796.1 or ECMP0209401_RS23925) or (ECMP0209401_RS06795 and ECMP0209401_RS18815) | -
ACOAAGPATAI15: anteisopentadecanoyl-1-acylglycerol-3-phosphate O-acyltransferase | 1-anteisopentadecanoyl-sn-glycerol 3-phosphate (12-methyl-tetradecanoyl, anteiso-C15) + fa4coa,Anteiso-C15:0 CoA Anteisopentadecanoyl-CoA → CoA + H+ + 1,2-dianteisopentadecanoyl-sn-glycerol 3-phosphate (12-methyl-tetradecanoyl, anteiso-C15) | cytosol | 2.3.1.51 | ECMP0209401_RS18610 or WP_000965712.1 | -
DASYNAI15: anteisopentadecanoyl-phosphatidate cytidylyltransferase | CTP + H+ + 1,2-dianteisopentadecanoyl-sn-glycerol 3-phosphate (12-methyl-tetradecanoyl, anteiso-C15) → CDP-1,2-dianteisopentadecanoylglycerol (12-methyl-tetradecanoyl, anteiso-C15) + Diphosphate | cytosol | 2.7.7.41 | WP_000922446.1 or ECMP0209401_RS09270 or ECMP0209401_RS01650 | -
PGSAAI15: anteisopentadecanoyl-CDPdiacylglycerolsn-glycerol-3-phosphate 3-phosphatidyltransferase | CDP-1,2-dianteisopentadecanoylglycerol (12-methyl-tetradecanoyl, anteiso-C15) + Glycerol 3-phosphate → CMP + H+ + Phosphatidylglycerophosphate (12-methyl-tetradecanoyl, anteiso-C15) | cytosol | 2.7.8.5 | ECMP0209401_RS09265 or WP_001160187.1 or ECMP0209401_RS12000 | -
PGPPAI15: anteisopentadecanoyl-Phosphatidylglycerophosphate phosphohydrolase | H2O + Phosphatidylglycerophosphate (12-methyl-tetradecanoyl, anteiso-C15) → Phosphatidylglycerol (12-methyl-tetradecanoyl, anteiso-C15) + phosphate | cytosol | 3.1.3.27 | (ECMP0209401_RS03050 or WP_000154044.1) or (ECMP0209401_RS08150 or WP_001256538.1) | -
PSSAAI15: anteisopentadecanoyl-CDPdiacylglycerol-serine O-phosphatidyltransferase | CDP-1,2-dianteisopentadecanoylglycerol (12-methyl-tetradecanoyl, anteiso-C15) + L-serine → CMP + H+ + Phosphatidylserine (12-methyl-tetradecanoyl, anteiso-C15) | cytosol | 2.7.8.8 | ECMP0209401_RS15485 | -
PSDAI15: anteisopentadecanoyl-phosphatidylserine decarboxylase | H+ + Phosphatidylserine (12-methyl-tetradecanoyl, anteiso-C15) → CO2 + Phosphatidylethanolamine (12-methyl-tetradecanoyl, anteiso-C15) | cytosol | 4.1.1.65 | ECMP0209401_RS24565 | -
G3PATAI17: anteisoheptadecanoyl-glycerol-3-phosphate O-acyltransferase | fa12coa,Anteiso-C17:0 CoA Anteisoheptadecanoyl-CoA + Glycerol 3-phosphate → 1-anteisoheptadecanoyl-sn-glycerol 3-phosphate (14-methyl-hexadecanoyl, anteiso-C17) + CoA | cytosol | 2.3.1.15 | (WP_001272796.1 or ECMP0209401_RS23925) or (ECMP0209401_RS18815 and ECMP0209401_RS06795) | -
ACOAAGPATAI17: anteisoheptadecanoyl-1-acylglycerol-3-phosphate O-acyltransferase | 1-anteisoheptadecanoyl-sn-glycerol 3-phosphate (14-methyl-hexadecanoyl, anteiso-C17) + fa12coa,Anteiso-C17:0 CoA Anteisoheptadecanoyl-CoA → CoA + 1,2-dianteisoheptadecanoyl-sn-glycerol 3-phosphate (14-methyl-hexadecanoyl, anteiso-C17) | cytosol | 2.3.1.51 | WP_000965712.1 or ECMP0209401_RS18610 | -
DASYNAI17: anteisoheptadecanoyl-phosphatidate cytidylyltransferase | CTP + H+ + 1,2-dianteisoheptadecanoyl-sn-glycerol 3-phosphate (14-methyl-hexadecanoyl, anteiso-C17) → CDP-1,2-dianteisoheptadecanoylglycerol (14-methyl-hexadecanoyl, anteiso-C17) + Diphosphate | cytosol | 2.7.7.41 | WP_000922446.1 or ECMP0209401_RS09270 or ECMP0209401_RS01650 | -
PGSAAI17: anteisoheptadecanoyl-CDPdiacylglycerolsn-glycerol-3-phosphate 3-phosphatidyltransferase | CDP-1,2-dianteisoheptadecanoylglycerol (14-methyl-hexadecanoyl, anteiso-C17) + Glycerol 3-phosphate → CMP + H+ + Phosphatidylglycerophosphate (14-methyl-hexadecanoyl, anteiso-C17) | cytosol | 2.7.8.5 | ECMP0209401_RS09265 or WP_001160187.1 or ECMP0209401_RS12000 | -
PGPPAI17: anteisoheptadecanoyl-Phosphatidylglycerophosphate phosphohydrolase | H2O + Phosphatidylglycerophosphate (14-methyl-hexadecanoyl, anteiso-C17) → Phosphatidylglycerol (14-methyl-hexadecanoyl, anteiso-C17) + phosphate | cytosol | 3.1.3.27 | (ECMP0209401_RS03050 or WP_000154044.1) or (WP_001256538.1 or ECMP0209401_RS08150) | -
PSSAAI17: anteisoheptadecanoyl-CDPdiacylglycerol-serine O-phosphatidyltransferase | CDP-1,2-dianteisoheptadecanoylglycerol (14-methyl-hexadecanoyl, anteiso-C17) + L-serine → CMP + H+ + Phosphatidylserine (14-methyl-hexadecanoyl, anteiso-C17) | cytosol | 2.7.8.8 | ECMP0209401_RS15485 | -
PSDAI17: anteisoheptadecanoyl-phosphatidylserine decarboxylase | H+ + Phosphatidylserine (14-methyl-hexadecanoyl, anteiso-C17) → CO2 + Phosphatidylethanolamine (14-methyl-hexadecanoyl, anteiso-C17) | cytosol | 4.1.1.65 | ECMP0209401_RS24565 | -